One subsystem of BR_RA (itsamit/BovineGut), a genome-scale metabolic model of an organism or community that the file does not name: 4 reactions and 2 genes.
The model file names no subsystems; reactions are grouped by the subsystem or pathway that their identifiers have in BiGG, VMH, KEGG or MetaCyc, so a group may be only a fragment of its pathway.

1. trans-2-Methyl-5-isopropylhexa-2,5-dienal dehydrogenase, EC 1.2.1.-
   trans-2-Methyl-5-isopropylhexa-2,5-dienal + H2O + NAD ⇌ trans-2-Methyl-5-isopropylhexa-2,5-dienoic acid + NADH + 2 H+  (c0br)
   Genes: fig|6666666.1104739.peg.1038

2. cis-2-Methyl-5-isopropylhexa-2,5-dienal dehydrogenase, EC 1.2.1.-
   cis-2-Methyl-5-isopropylhexa-2,5-dienal + H2O + NAD ⇌ cis-2-Methyl-5-isopropylhexa-2,5-dienoic acid + NADH + 2 H+  (c0br)
   Genes: fig|6666666.1104739.peg.1038

3. trans-2-Methyl-5-isopropylhexa-2,5-dienal dehydrogenase, EC 1.2.1.-
   trans-2-Methyl-5-isopropylhexa-2,5-dienal + H2O + NAD ⇌ trans-2-Methyl-5-isopropylhexa-2,5-dienoic acid + NADH + 2 H+  (c0ra)
   Genes: fig|6666666.1104744.peg.2404

4. cis-2-Methyl-5-isopropylhexa-2,5-dienal dehydrogenase, EC 1.2.1.-
   cis-2-Methyl-5-isopropylhexa-2,5-dienal + H2O + NAD ⇌ cis-2-Methyl-5-isopropylhexa-2,5-dienoic acid + NADH + 2 H+  (c0ra)
   Genes: fig|6666666.1104744.peg.2404

Genes: fig|6666666.1104739.peg.1038, fig|6666666.1104744.peg.2404

Subsystem: Limonene and pinene degradation